bin12.mdl (vicru93/Community-scale-metabolic-modelling-in-AD): Peptidoglycan biosynthesis
Organism: an organism or community that the file does not name
8 reactions and 12 genes.
The model file names no subsystems; reactions are grouped by the subsystem or pathway that their identifiers have in BiGG, VMH, KEGG or MetaCyc, so a group may be only a fragment of its pathway.

1. UDP-N-acetylmuramoyl-L-alanyl-D-glutamyl-L-lysine:alanyl-D-alanine, EC 6.3.2.10
   ATP + Ala-Ala + UDP-N-acetylmuramoyl-L-alanyl-gamma-D-glutamyl-L-lysine → ADP + Phosphate + H+ + UDPMurAc(oyl-L-Ala-D-gamma-Glu-L-Lys-D-Ala-D-Ala)  (cytosol)
   Genes: g_CALWZE01_s_.CDS.2326_mRNA and g_CALWZE01_s_.CDS.2326

2. UDPMurAc(oyl-L-Ala-D-gamma-Glu-L-Lys-D-Ala-D-Ala):undecaprenyl-phosphate phospho-N-acetylmuramoyl-pentapeptide-transferase, EC 2.7.8.13
   Undecaprenylphosphate + UDPMurAc(oyl-L-Ala-D-gamma-Glu-L-Lys-D-Ala-D-Ala) ⇌ UMP + MurAc(oyl-L-Ala-D-gamma-Glu-L-Lys-D-Ala-D-Ala)-diphospho- undecaprenol  (cytosol)
   Genes: g_CALWZE01_s_.CDS.2190 and g_CALWZE01_s_.CDS.2190_mRNA

3. UDP-N-acetylmuramoyl-L-alanyl-gamma-D-glutamyl-meso-2,6-diaminopimeloyl-D-alanyl-D-alanine:undecaprenyl-phosphate phospho-N-acetylmuramoyl-pentapeptide-transferase, EC 2.7.8.13
   Undecaprenylphosphate + UDP-N-acetylmuramoyl-L-alanyl-D-glutamyl-6-carboxy-L-lysyl-D-alanyl- D-alanine ⇌ UMP + Undecaprenyl-diphospho-N-acetylmuramoyl-L-alanyl-D-glutamyl-meso-2-6-diaminopimeloyl-D-alanyl-D-alanine  (cytosol)
   Genes: g_CALWZE01_s_.CDS.2190 and g_CALWZE01_s_.CDS.2190_mRNA

4. UDP-N-acetyl-D-glucosamine:undecaprenyl-diphospho-N-acetylmuramoyl-L-alanyl-gamma-D-glutamyl-meso-2,6-diaminopimeloyl-D-alanyl-D-alanine 4-beta-N-acetylglucosaminlytransferase, EC 2.4.1.227
   UDP-N-acetylglucosamine + Undecaprenyl-diphospho-N-acetylmuramoyl-L-alanyl-D-glutamyl-meso-2-6-diaminopimeloyl-D-alanyl-D-alanine ⇌ UDP + Undecaprenyl-diphospho-N-acetylmuramoyl--N-acetylglucosamine-L-ala-D-glu-meso-2-6-diaminopimeloyl-D-ala-D-ala  (cytosol)
   Genes: g_CALWZE01_s_.CDS.627_mRNA and g_CALWZE01_s_.CDS.2188 and g_CALWZE01_s_.CDS.627 and g_CALWZE01_s_.CDS.2188_mRNA

5. Undecaprenyl-diphospho-N-acetylmuramoyl-(N-acetylglucosamine)-, EC 6.3.1.2
   ATP + NH3 + Undecaprenyl-diphospho-N-acetylmuramoyl--N-acetylglucosamine-L-ala-D-glu-meso-2-6-diaminopimeloyl-D-ala-D-ala → ADP + Phosphate + H+ + Undecaprenyl-diphospho-N-acetylmuramoyl-(N-acetylglucosamine)-L-alanyl-D-glutaminyl-meso-2,6-diaminopimeloyl-D-alanyl-D-alanine  (cytosol)
   Genes: g_CALWZE01_s_.CDS.1633 and g_CALWZE01_s_.CDS.1633_mRNA

6. UDP-N-acetyl-D-glucosamine:N-acetyl-alpha-D-muramyl(oyl-L-Ala-gamma-D-Glu-L-Lys-D-Ala-D-Ala)-diphosphoundecaprenol 4-beta-N-acetylglucosaminlytransferase, EC 2.4.1.227
   UDP-N-acetylglucosamine + MurAc(oyl-L-Ala-D-gamma-Glu-L-Lys-D-Ala-D-Ala)-diphospho- undecaprenol ⇌ UDP + Undecaprenyl-diphospho-N-acetylmuramoyl-(N-acetylglucosamine)-L-alanyl-gamma-D-glutamyl-L-lysyl-D-alanyl-D-alanine  (cytosol)
   Genes: g_CALWZE01_s_.CDS.627_mRNA and g_CALWZE01_s_.CDS.2188 and g_CALWZE01_s_.CDS.627 and g_CALWZE01_s_.CDS.2188_mRNA

7. Undecaprenyl-diphospho-N-acetylmuramoyl-(N-acetylglucosamine)-L-alanyl-gamma-D-glutamyl-L-lysyl-D-alanyl-D-alanine:ammonia ligase (ADP-forming), EC 6.3.5.-
   ATP + NH3 + Undecaprenyl-diphospho-N-acetylmuramoyl-(N-acetylglucosamine)-L-alanyl-gamma-D-glutamyl-L-lysyl-D-alanyl-D-alanine → ADP + Phosphate + H+ + Undecaprenyl-diphospho-N-acetylmuramoyl-(N-acetylglucosamine)-L-alanyl-D-isoglutaminyl-L-lysyl-D-alanyl-D-alanine  (cytosol)
   Genes: g_CALWZE01_s_.CDS.1633 and g_CALWZE01_s_.CDS.1633_mRNA

8. Undecaprenyl-diphosphate phosphohydrolase, EC 3.6.1.27
   H2O + Bactoprenyl diphosphate → Phosphate + 2 H+ + Undecaprenylphosphate  (cytosol)
   Genes: g_CALWZE01_s_.CDS.16_mRNA and g_CALWZE01_s_.CDS.16